Pathway: Biosynthesis of cofactors - Borreliella bissettii
KEGG pathway bbs01240
Organism: Borreliella bissettii (Prokaryotes > Bacteria > Spirochaetota > Borreliella)
Projected from a reference pathway through KEGG orthologs, so not all of it need apply to this organism.
Only part of this genome's gene assignments is listed here.
Class: Pathway map

Pyrimidine ribonucleotide biosynthesis, UMP => UDP/UTP,CDP/CTP (module M00052, complete in this genome):
1) UMP <=> UDP. ATP + UMP <=> ADP + UDP (R00158, EC 2.7.4.22). Catalysed by uridylate kinase: BbiDN127_0574.
2) UDP <=> UTP. ATP + UDP <=> ADP + UTP (R00156, EC 2.7.4.6). Catalysed by nucleoside-diphosphate kinase: ndk (BbiDN127_0469).
3) UTP => CTP. ATP + UTP + Ammonia <=> ADP + Orthophosphate + CTP (R00571, EC 6.3.4.2). Catalysed by CTP synthase: pyrG (BbiDN127_0578). Alternatively: ATP + UTP + L-Glutamine + H2O <=> ADP + Orthophosphate + CTP + L-Glutamate (R00573, EC 6.3.4.2). Catalysed by CTP synthase: pyrG.
4) CTP <=> CDP. ATP + CDP <=> ADP + CTP (R00570, EC 2.7.4.6). Catalysed by nucleoside-diphosphate kinase: ndk.

Coenzyme A biosynthesis, pantothenate => CoA (module M00120, complete in this genome):
1) Pantothenate => D-4'-Phosphopantothenate. ATP + Pantothenate <=> ADP + D-4'-Phosphopantothenate (R03018, EC 2.7.1.33). Catalysed by type III pantothenate kinase: BbiDN127_0527.
2) D-4'-Phosphopantothenate => (R)-4'-Phosphopantothenoyl-L-cysteine. CTP + D-4'-Phosphopantothenate + L-Cysteine <=> CMP + Diphosphate + (R)-4'-Phosphopantothenoyl-L-cysteine (R04231, EC 6.3.2.5). Catalysed by phosphopantothenoylcysteine decarboxylase / phosphopantothenate---cysteine ligase: coaBC (BbiDN127_0828).
3) (R)-4'-Phosphopantothenoyl-L-cysteine => Pantetheine 4'-phosphate. (R)-4'-Phosphopantothenoyl-L-cysteine <=> Pantetheine 4'-phosphate + CO2 (R03269, EC 4.1.1.36). Catalysed by phosphopantothenoylcysteine decarboxylase / phosphopantothenate---cysteine ligase: coaBC.
4) Pantetheine 4'-phosphate => Dephospho-CoA. ATP + Pantetheine 4'-phosphate <=> Diphosphate + Dephospho-CoA (R03035, EC 2.7.7.3). Catalysed by pantetheine-phosphate adenylyltransferase: coaD (BbiDN127_0712).
5) Dephospho-CoA => CoA. ATP + Dephospho-CoA <=> ADP + CoA (R00130, EC 2.7.1.24). Catalysed by dephospho-CoA kinase: coaE (BbiDN127_0549).

C1-unit interconversion, prokaryotes (module M00140, partly present):
1) Tetrahydrofolate => 5,10-Methylenetetrahydrofolate. 5,10-Methylenetetrahydrofolate + Glycine + H2O <=> Tetrahydrofolate + L-Serine (R00945, EC 2.1.2.1). Catalysed by glycine hydroxymethyltransferase: glyA (BbiDN127_0605).
2) 5,10-Methylenetetrahydrofolate <=> 5,10-Methenyltetrahydrofolate. 5,10-Methylenetetrahydrofolate + NADP+ <=> 5,10-Methenyltetrahydrofolate + NADPH (R01220, EC 1.5.1.5). Catalysed by methylenetetrahydrofolate dehydrogenase (NADP+) / methenyltetrahydrofolate cyclohydrolase: folD (BbiDN127_0026).
3) 5,10-Methenyltetrahydrofolate <=> 10-Formyltetrahydrofolate. 5,10-Methenyltetrahydrofolate + H2O <=> 10-Formyltetrahydrofolate + H+ (R01655, EC 3.5.4.9). Catalysed by methylenetetrahydrofolate dehydrogenase (NADP+) / methenyltetrahydrofolate cyclohydrolase: folD.
4) 10-Formyltetrahydrofolate => Tetrahydrofolate. Reaction R00943.

Adenine ribonucleotide biosynthesis, IMP => ADP,ATP (module M00049, partly present):
1) IMP => N6-(1,2-Dicarboxyethyl)-AMP. Reaction R01135.
2) N6-(1,2-Dicarboxyethyl)-AMP => AMP. Reaction R01083.
3) AMP => ADP. ATP + AMP <=> 2 ADP (R00127, EC 2.7.4.3). Catalysed by adenylate kinase: BbiDN127_0413.
4) ADP => ATP. ATP + NDP <=> ADP + Nucleoside triphosphate (R00331, EC 2.7.4.6). Catalysed by nucleoside-diphosphate kinase: ndk.

Further reactions:
L-Glutamate => L-Glutamyl-tRNA(Glu). tRNA(Glu) + L-Glutamate + ATP <=> L-Glutamyl-tRNA(Glu) + Diphosphate + AMP (R05578, EC 6.1.1.17). Catalysed by glutamyl-tRNA synthetase: gltX (BbiDN127_0367).
Nicotinate D-ribonucleotide => Deamino-NAD+. ATP + Nicotinate D-ribonucleotide <=> Diphosphate + Deamino-NAD+ (R03005, EC 2.7.7.18). Catalysed by nicotinate-nucleotide adenylyltransferase: nadD (BbiDN127_0797).
Deamino-NAD+ => NAD+. ATP + Deamino-NAD+ + L-Glutamine + H2O <=> AMP + Diphosphate + NAD+ + L-Glutamate (R00257, EC 6.3.5.1). Catalysed by NAD+ synthase (glutamine-hydrolysing): nadE (BbiDN127_0524).
D-Fructose 6-phosphate => D-Mannose 6-phosphate. D-Mannose 6-phosphate <=> D-Fructose 6-phosphate (R00772, EC 5.3.1.8). Catalysed by mannose-6-phosphate isomerase: manA (BbiDN127_0404).
D-Glucose 1-phosphate => UDP-glucose. UTP + D-Glucose 1-phosphate <=> Diphosphate + UDP-glucose (R00289, EC 2.7.7.9). Catalysed by UTP--glucose-1-phosphate uridylyltransferase: BbiDN127_0003, gtaB (BbiDN127_0206).
NAD+ => NADP+. ATP + NAD+ <=> ADP + NADP+ (R00104, EC 2.7.1.23). Catalysed by NAD+ kinase: BbiDN127_0310.
UDP-glucuronate <=> UDP-D-galacturonate (R01385, EC 5.1.3.6). Catalysed by UDP-glucuronate 4-epimerase: BbiDN127_0446.
Pyridoxal <=> Pyridoxal phosphate. ATP + Pyridoxal <=> ADP + Pyridoxal phosphate (R00174, EC 2.7.1.35). Catalysed by pyridoxine kinase: BbiDN127_0782.
L-Methionine => S-Adenosyl-L-methionine. Orthophosphate + Diphosphate + S-Adenosyl-L-methionine <=> ATP + L-Methionine + H2O (R00177, EC 2.5.1.6). Catalysed by S-adenosylmethionine synthetase: metK (BbiDN127_0371).
Nicotinamide => Nicotinate. Nicotinamide + H2O <=> Nicotinate + Ammonia (R01268, EC 3.5.1.19). Catalysed by nicotinamidase/pyrazinamidase: BbiDN127_E0014.
Nicotinate => Nicotinate D-ribonucleotide. Nicotinate D-ribonucleotide + Diphosphate + ADP + Orthophosphate <=> Nicotinate + 5-Phospho-alpha-D-ribose 1-diphosphate + ATP + H2O + H+ (R01724, EC 6.3.4.21). Catalysed by nicotinate phosphoribosyltransferase: BbiDN127_0646.
Pyridoxine <=> Pyridoxine phosphate. ATP + Pyridoxine <=> ADP + Pyridoxine phosphate (R01909, EC 2.7.1.35). Catalysed by pyridoxine kinase: BbiDN127_0782.

Modules complete in this genome:
Pyrimidine ribonucleotide biosynthesis, UMP => UDP/UTP,CDP/CTP (M00052)
Coenzyme A biosynthesis, pantothenate => CoA (M00120)
